One subsystem of Lactobacillus reuteri strain JCM 1081 (Tjmoutinho/Lactobacillus), a genome-scale metabolic model of Limosilactobacillus reuteri: 3 reactions and 2 genes.
The model file names no subsystems; reactions are grouped by the subsystem or pathway that their identifiers have in BiGG, VMH, KEGG or MetaCyc, so a group may be only a fragment of its pathway.

- NADP + (S)-3-Hydroxybutyryl-CoA <=> NADPH + H+ + Acetoacetyl-CoA in the cytosol. (S)-3-Hydroxybutanoyl-CoA:NADP+ oxidoreductase (EC 1.1.1.157), encoded by 1598_._309_._peg_._1014 or 1598_._309_._peg_._1014.
- H2O + 4-Carboxy-2-hydroxymuconate semialdehyde <=> Formate + H+ + 4-Methylene-2-oxoglutarate in the cytosol. rxn11610 (EC 3.7.1.-), encoded by 1598_._309_._peg_._1466.
- 2 H2O + 6-Ketoxycyclohex-1-ene-1-carboxyl-CoA <=> H+ + 3-Hydroxypimelyl-CoA in the cytosol. rxn03873 (EC 3.7.1.-, 3.7.1.21), encoded by 1598_._309_._peg_._1466.

Subsystem: Benzoate degradation